Pathway: Metabolic pathways - Antennarius striatus (striated frogfish) (part 7 of 13)
KEGG pathway astr01100
Organism: Antennarius striatus (striated frogfish) (Eukaryotes > Animals > Fishes > other Teleostei)
Genes are placed on KEGG's reference pathway by orthology. The organism may not use every step.

Further reactions
- 3-Aminopropanal <=> beta-Alanine. 3-Aminopropanal + NAD+ + H2O <=> beta-Alanine + NADH + H+ (R00904, EC 1.2.1.3, 1.2.1.5). Catalysed by aldehyde dehydrogenase (NAD+): 137596300, 137596302, 137601559, aldh3a2b, aldh16a1; aldehyde dehydrogenase (NAD(P)+): aldh3b4 (137592632), aldh3b1 (137609931); aldehyde dehydrogenase family 9 member A1: aldh9a1a.1, 137611913; aldehyde dehydrogenase family 7 member A1: aldh7a1.
- dTDP-glucose <=> dTDP-4-oxo-6-deoxy-D-glucose. dTDP-glucose <=> dTDP-4-oxo-6-deoxy-D-glucose + H2O (R06513, EC 4.2.1.46). Catalysed by dTDP-glucose 4,6-dehydratase: 137591392.
- N-Acetyl-alpha-D-galactosamine 1-phosphate <=> UDP-N-acetyl-D-galactosamine. UTP + N-Acetyl-alpha-D-galactosamine 1-phosphate <=> Diphosphate + UDP-N-acetyl-D-galactosamine (R10183, EC 2.7.7.83). Catalysed by UDP-N-acetylglucosamine/UDP-N-acetylgalactosamine diphosphorylase: uap1, uap1l1.
- Glycerone <=> Glycerone phosphate. ATP + Glycerone <=> ADP + Glycerone phosphate (R01011, EC 2.7.1.29). Catalysed by triose/dihydroxyacetone kinase / FAD-AMP lyase (cyclizing): tkfc (137590453).
- (S)-Malate <=> Pyruvate + CO2. (S)-Malate + NADP+ <=> Pyruvate + CO2 + NADPH + H+ (R00216, EC 1.1.1.40). Catalysed by malate dehydrogenase (oxaloacetate-decarboxylating)(NADP+): me1 (137602063), me3 (137604719).
- Sulfate <=> Adenylyl sulfate. ATP + Sulfate <=> Diphosphate + Adenylyl sulfate (R00529, EC 2.7.7.4). Catalysed by 3'-phosphoadenosine 5'-phosphosulfate synthase: papss1 (137600734), 137603903.
- Adenylyl sulfate <=> 3'-Phosphoadenylyl sulfate. ATP + Adenylyl sulfate <=> ADP + 3'-Phosphoadenylyl sulfate (R00509, EC 2.7.1.25). Catalysed by 3'-phosphoadenosine 5'-phosphosulfate synthase: papss1, 137603903.
- 2,5-Dioxopentanoate <=> 2-Oxoglutarate. 2,5-Dioxopentanoate + NADP+ + H2O <=> 2-Oxoglutarate + NADPH + H+ (R00264, EC 1.2.1.3). Catalysed by aldehyde dehydrogenase (NAD+): 137596300, 137596302, 137601559, aldh3a2b, aldh16a1.
- Phenylpyruvate <=> L-Phenylalanine. L-Phenylalanine + 2-Oxoglutarate <=> Phenylpyruvate + L-Glutamate (R00694, EC 2.6.1.1, 2.6.1.5). Catalysed by tyrosine aminotransferase: tat; aspartate aminotransferase, cytoplasmic: got1l1, 137600290, got1; aspartate aminotransferase, mitochondrial: got2b.
- L-Glutamate 5-semialdehyde <=> L-Glutamate. L-Glutamate 5-semialdehyde + NADP+ + H2O <=> L-Glutamate + NADPH + H+ (R13148, EC 1.2.1.88). Catalysed by 1-pyrroline-5-carboxylate dehydrogenase: aldh4a1 (137595515).
- D-Mannose 6-phosphate <=> 3-Deoxy-D-glycero-D-galacto-non-2-ulopyranosonate 9-phosphate. Phosphoenolpyruvate + D-Mannose 6-phosphate + H2O <=> 3-Deoxy-D-glycero-D-galacto-non-2-ulopyranosonate 9-phosphate + Orthophosphate (R11439, EC 2.5.1.132). Catalysed by sialic acid synthase: 137599651, 137600245.
- 3-Deoxy-D-glycero-D-galacto-non-2-ulopyranosonate <=> CMP-3-deoxy-D-glycero-D-galacto-non-2-ulopyranosonate. CTP + 3-Deoxy-D-glycero-D-galacto-non-2-ulopyranosonate <=> Diphosphate + CMP-3-deoxy-D-glycero-D-galacto-non-2-ulopyranosonate (R11441, EC 2.7.7.92). Catalysed by N-acylneuraminate/3-deoxy-D-glycero-D-galacto-nononate cytidylyltransferase: cmasa.
- UDP-glucuronate <=> UDP-D-xylose. UDP-glucuronate <=> UDP-D-xylose + CO2 (R01384, EC 4.1.1.35). Catalysed by UDP-glucuronate decarboxylase: uxs1 (137605412).
- N-Acetyl-D-glucosamine <=> N-Acetyl-D-glucosamine 6-phosphate. ATP + N-Acetyl-D-glucosamine <=> ADP + N-Acetyl-D-glucosamine 6-phosphate (R01201, EC 2.7.1.59). Catalysed by N-acetylglucosamine kinase: nagk (137590564).
- L-Ornithine <=> Putrescine. L-Ornithine <=> Putrescine + CO2 (R00670, EC 4.1.1.17). Catalysed by ornithine decarboxylase: 137603166, 137609136, 137609370, 137609371, 137609372, 137609373, 137609391, 137609395, 137609398, 137609621, 137609796, odc1 (137610602).
- Lc3Cer <=> Paragloboside. UDP-D-galactose + Lc3Cer <=> UDP + Paragloboside (R05977, EC 2.4.1.275, 2.4.1.-). Catalysed by beta-1,4-galactosyltransferase 1: 137587630, b4galt1l; beta-1,4-galactosyltransferase 2: b4galt2; beta-1,4-galactosyltransferase 3: b4galt3, si:dkey-199f5.8; beta-1,4-galactosyltransferase 4: b4galt4 (137606079).
- Hexadecanoic acid <=> Palmitoyl-CoA. ATP + Hexadecanoic acid + CoA <=> AMP + Palmitoyl-CoA + Diphosphate (R01280, EC 6.2.1.3). Catalysed by long-chain-fatty-acid---CoA ligase: acsl5 (137588229), acsl2 (137592073), acsl3a (137597125), acsl1a (137599843), 137602366, acsl4a (137602545), acsl6 (137606283), acsl3b (137612751); long-chain-fatty-acid---CoA ligase: 137591499, 137592666, 137599063, 137599098, 137599458.
- Ubiquinone + NADH + H+ => Ubiquinol + NAD+. Ubiquinone + NADH + H+ + 4 H+ <=> Ubiquinol + NAD+ + 4 H+ (R11945, EC 7.1.1.2). Catalysed by NADH dehydrogenase (ubiquinone) Fe-S protein 1: 137591378, 137604803; NADH dehydrogenase (ubiquinone) Fe-S protein 2: ndufs2 (137590821); NADH dehydrogenase (ubiquinone) Fe-S protein 3: ndufs3 (137596845); NADH dehydrogenase (ubiquinone) Fe-S protein 7: ndufs7 (137599329); NADH dehydrogenase (ubiquinone) Fe-S protein 8: ndufs8a (137599964), ndufs8b (137603106); NADH dehydrogenase (ubiquinone) flavoprotein 1: ndufv1 (137607823); NADH dehydrogenase (ubiquinone) flavoprotein 2: ndufv2 (137612022).
- Ubiquinone + Succinate <=> Ubiquinol + Fumarate (R13223, EC 1.3.5.1). Catalysed by succinate dehydrogenase (ubiquinone) flavoprotein subunit: sdha; succinate dehydrogenase (ubiquinone) iron-sulfur subunit: sdhb, 137608430.
- D-Ribose 5-phosphate <=> 5-Phospho-alpha-D-ribose 1-diphosphate. ATP + D-Ribose 5-phosphate <=> AMP + 5-Phospho-alpha-D-ribose 1-diphosphate (R01049, EC 2.7.6.1). Catalysed by ribose-phosphate pyrophosphokinase: 137591584, prps1b (137602869).
- (Glc)3 (GlcNAc)2 (Man)9 (PP-Dol)1 + Protein asparagine <=> Dolichyl diphosphate + (Glc)3 (GlcNAc)2 (Man)9 (Asn)1. Protein asparagine + G00008 <=> Dolichyl diphosphate + G00009 (R05976, EC 2.4.99.18). Catalysed by dolichyl-diphosphooligosaccharide---protein glycosyltransferase subunit 4: ost4 (137613233); dolichyl-diphosphooligosaccharide---protein glycosyltransferase: stt3b (137601188), stt3a (137606490), 137607668; dolichyl-diphosphooligosaccharide---protein glycosyltransferase subunit 1 (ribophorin I): rpn1 (137595147); dolichyl-diphosphooligosaccharide---protein glycosyltransferase subunit 2 (ribophorin II): rpn2 (137595140); dolichyl-diphosphooligosaccharide---protein glycosyltransferase subunit DAD1/OST2: dad1 (137611870); dolichyl-diphosphooligosaccharide---protein glycosyltransferase subunit DDOST/WBP1: ddost (137605429).
- ADP + Orthophosphate <=> ATP + H2O. ATP + H2O <=> ADP + Orthophosphate (R00086, EC 3.6.1.15, 3.6.1.5, 3.6.1.-). Catalysed by adenosinetriphosphatase: 137592691, entpd2b (137608531); apyrase: entpd1 (137588940), entpd3 (137602133); nucleoside-triphosphatase: ntpcr (137603785).
- Malonyl-[acyl-carrier protein] + Hexadecanoyl-[acp] <=> 3-Oxostearoyl-[acp]. Hexadecanoyl-[acp] + Malonyl-[acyl-carrier protein] <=> 3-Oxostearoyl-[acp] + Acyl-carrier protein + CO2 (R07762, EC 2.3.1.179, 2.3.1.199). Catalysed by 3-oxoacyl-[acyl-carrier-protein] synthase II: oxsm; elongation of very long chain fatty acids protein 6: 137588554, elovl6 (137602661), 137603324.
- Octanoyl-[acp] <=> Octanoic acid. Octanoyl-[acp] + H2O <=> Acyl-carrier protein + Octanoic acid (R08157, EC 3.1.2.21). Catalysed by medium-chain acyl-[acyl-carrier-protein] hydrolase: olah.
- Decanoyl-[acp] <=> Decanoic acid. Decanoyl-[acp] + H2O <=> Acyl-carrier protein + Decanoic acid (R08158, EC 3.1.2.21). Catalysed by medium-chain acyl-[acyl-carrier-protein] hydrolase: olah.
- Tetradecanoyl-[acp] <=> Tetradecanoic acid. Tetradecanoyl-[acp] + H2O <=> Acyl-carrier protein + Tetradecanoic acid (R08159, EC 3.1.2.14). Catalysed by fatty acid synthase, animal type: fasn.
- Hexadecanoyl-[acp] <=> Hexadecanoic acid. Hexadecanoyl-[acp] + H2O <=> Acyl-carrier protein + Hexadecanoic acid (R01706, EC 2.3.1.85). Catalysed by fatty acid synthase, animal type: fasn.
- Hexadecanoic acid <=> Palmitoyl-CoA. Palmitoyl-CoA + H2O <=> CoA + Hexadecanoic acid (R01274, EC 3.1.2.2, 3.1.2.22). Catalysed by acyl-coenzyme A thioesterase 1/2/4: 137602419, 137612175, 137612402, 137612640, 137612673, 137612674, 137612715, 137612746, 137612776, 137612783, 137613445, acot20 (137613512), 137613771; palmitoyl-protein thioesterase: 137601136, ppt1 (137606917), ppt2b (137607205); acyl-coenzyme A thioesterase 7: acot7 (137589090).
- Palmitoyl-CoA + Retinol <=> CoA + Retinyl palmitate (R02367, EC 2.3.1.76). Catalysed by diacylglycerol O-acyltransferase 1: 137601301, dgat1a.
- Links Retinyl palmitate and Hexadecanoic acid + Retinol. Retinyl palmitate + H2O <=> Retinol + Hexadecanoic acid (R02368, EC 3.1.1.-). Catalysed by patatin-like phospholipase domain-containing protein 4: pnpla4 (137591497).
- Retinol <=> Retinal. Retinol + NAD+ <=> Retinal + NADH + H+ (R02124, EC 1.1.1.1, 1.1.1.105). Catalysed by S-(hydroxymethyl)glutathione dehydrogenase / alcohol dehydrogenase: 137602839, 137610578, 137610764, 137610865, 137611267, 137611392; all-trans-retinol dehydrogenase (NAD+): 137612023; dehydrogenase/reductase SDR family member 7C: dhrs7cb (137588929), 137610289.
- Retinal <=> beta-Carotene. beta-Carotene + Oxygen <=> 2 Retinal (R00032, EC 1.13.11.63). Catalysed by beta-carotene 15,15'-dioxygenase: bco1 (137587524), bco1l (137591552).
- Retinal <=> Retinoate. Retinal + NAD+ + H2O <=> Retinoate + NADH + H+ (R02123, EC 1.2.1.36). Catalysed by retinal dehydrogenase: aldh1a2 (137596884), aldh1a3 (137613168).
- Retinoate <=> all-trans-4-Hydroxyretinoic acid. Retinoate + [Reduced NADPH---hemoprotein reductase] + Oxygen <=> all-trans-4-Hydroxyretinoic acid + [Oxidized NADPH---hemoprotein reductase] + H2O (R08392, EC 1.14.14.1, 1.14.14.-). Catalysed by cytochrome P450 family 3 subfamily A: 137600364, 137601931, 137603885, 137612777; cytochrome P450 family 26 subfamily A: cyp26a1 (137588624); cytochrome P450 family 26 subfamily B: cyp26b1 (137590755); cytochrome P450 family 26 subfamily C: cyp26c1 (137603747).
- Retinal <=> Retinoate. Retinal + Oxygen + H2O <=> Retinoate + Hydrogen peroxide (R02125, EC 1.2.3.1). Catalysed by aldehyde oxidase: aox6 (137591226).
- Links Retinol and Retinyl ester. Acyl-CoA + Retinol <=> CoA + Retinyl ester (R02366, EC 2.3.1.76). Catalysed by diacylglycerol O-acyltransferase 1: 137601301, dgat1a.
- Links Retinyl ester and 11-cis-Retinol. Retinyl ester + H2O <=> 11-cis-Retinol + Fatty acid (R08388, EC 3.1.1.64). Catalysed by retinoid isomerohydrolase / lutein isomerase: 137598723, rpe65a (137612707).
- 11-cis-Retinol <=> 11-cis-Retinyl palmitate. Palmitoyl-CoA + 11-cis-Retinol <=> CoA + 11-cis-Retinyl palmitate (R08381, EC 2.3.1.76). Catalysed by diacylglycerol O-acyltransferase 1: 137601301, dgat1a.
- 11-cis-Retinol <=> 11-cis-Retinyl palmitate. Palmitoylphosphatidylcholine + 11-cis-Retinol <=> 11-cis-Retinyl palmitate + 2-Acyl-sn-glycero-3-phosphocholine (R08389, EC 2.3.1.135). Catalysed by phosphatidylcholine-retinol O-acyltransferase: lratb.1 (137590291), lrata (137600477), si:dkey-30k22.5 (137600559).
- Retinol <=> Retinal. Retinol + NADP+ <=> Retinal + NADPH + H+ (R08379, EC 1.1.1.300, 1.1.1.-). Catalysed by short-chain dehydrogenase/reductase 3: dhrs3b (137595991); retinol dehydrogenase 8: zgc:109982 (137598993), 137600199, rdh8a (137610375); retinol dehydrogenase 10: 137595075, rdh20 (137595596), rdh10a (137614169); retinol dehydrogenase 12: si:dkey-73n8.3 (137587783), zgc:112332 (137587827), si:ch211-107o10.3 (137594355), crdhl (137602054), rdh12 (137610827), 137614196; retinol dehydrogenase 13: 137588295.
- Links Retinol and Retinyl ester. Phosphatidylcholine + Retinol <=> 2-Acyl-sn-glycero-3-phosphocholine + Retinyl ester (R08387, EC 2.3.1.135). Catalysed by phosphatidylcholine-retinol O-acyltransferase: lratb.1, lrata, si:dkey-30k22.5.
- CoA <=> Acyl-carrier protein. CoA + Apo-[acyl-carrier protein] <=> Adenosine 3',5'-bisphosphate + Acyl-carrier protein (R01625, EC 2.7.8.-). Catalysed by 4'-phosphopantetheinyl transferase: aasdhppt (137597101).
- Pantetheine 4'-phosphate <=> Dephospho-CoA. Dephospho-CoA + H2O <=> Pantetheine 4'-phosphate + AMP (R03036, EC 3.6.1.9). Catalysed by ectonucleotide pyrophosphatase/phosphodiesterase family member 1/3: 137607594, enpp1 (137613010).
- Acetyl-CoA <=> Malonyl-CoA. Malonyl-CoA <=> Acetyl-CoA + CO2 (R00233, EC 4.1.1.9). Catalysed by malonyl-CoA decarboxylase: mlycd (137593811).
- Malonyl-CoA <=> Very-long-chain 3-oxoacyl-CoA. Very-long-chain acyl-CoA + Malonyl-CoA <=> Very-long-chain 3-oxoacyl-CoA + CO2 + CoA (R10825, EC 2.3.1.199). Catalysed by elongation of very long chain fatty acids protein 6: 137588554, elovl6, 137603324; elongation of very long chain fatty acids protein 5: elovl5 (137603621); elongation of very long chain fatty acids protein 1: elovl1b (137598635), elovl1a (137612153); elongation of very long chain fatty acids protein 4: elovl8b (137598489), elovl4a (137601890), elovl8a (137612152), elovl4b (137613582); elongation of very long chain fatty acids protein 7: elovl7a (137592275).
- Acetoacetyl-CoA <=> Acetoacetate. Succinyl-CoA + Acetoacetate <=> Succinate + Acetoacetyl-CoA (R00410, EC 2.8.3.5). Catalysed by 3-oxoacid CoA-transferase: oxct1a (137592329).
- Acetoacetyl-CoA <=> Acetoacetate. ATP + Acetoacetate + CoA <=> AMP + Diphosphate + Acetoacetyl-CoA (R01357, EC 6.2.1.16). Catalysed by acetoacetyl-CoA synthetase: aacs (137592298).
- Cholesterol <=> Cholesterol sulfate. Cholesterol + Sulfate <=> Cholesterol sulfate + H2O (R08941, EC 3.1.6.2). Catalysed by steryl-sulfatase: sts (137591386).
- Cholesterol <=> Cholesterol sulfate. Cholesterol + 3'-Phosphoadenylyl sulfate <=> Cholesterol sulfate + Adenosine 3',5'-bisphosphate (R08977, EC 2.8.2.2). Catalysed by alcohol sulfotransferase: 137588409, 137588448, 137588528, 137588765.
- Cholesterol <=> 7-Dehydrocholesterol. Cholesterol + Oxygen + NADH + H+ <=> 7-Dehydrocholesterol + NAD+ + 2 H2O (R11007, EC 1.14.19.21). Catalysed by cholesterol 7-desaturase: zgc:92275 (137608693).
- Cholesterol <=> 7-Dehydrocholesterol. Cholesterol + Oxygen + NADPH + H+ <=> 7-Dehydrocholesterol + NADP+ + 2 H2O (R11008, EC 1.14.19.21). Catalysed by cholesterol 7-desaturase: zgc:92275.
- 3alpha,7alpha-Dihydroxy-5beta-cholestane <=> 3alpha,7alpha,12alpha-Trihydroxy-5beta-cholestane. 3alpha,7alpha-Dihydroxy-5beta-cholestane + [Reduced NADPH---hemoprotein reductase] + Oxygen <=> 3alpha,7alpha,12alpha-Trihydroxy-5beta-cholestane + [Oxidized NADPH---hemoprotein reductase] + H2O (R07204, EC 1.14.14.139). Catalysed by sterol 12-alpha-hydroxylase: 137612211.
- Episterol <=> 5,7,24(28)-Ergostatrienol. Episterol + 2 Ferrocytochrome b5 + Oxygen + 2 H+ <=> 5,7,24(28)-Ergostatrienol + 2 Ferricytochrome b5 + 2 H2O (R07505). Catalysed by Delta7-sterol 5-desaturase: 137594375, 137606763.
- 24-Methylenecholesterol <=> 24-epi-Campesterol. 24-Methylenecholesterol + NADPH + H+ <=> 24-epi-Campesterol + NADP+ (R11096, EC 1.3.1.-). Catalysed by Delta24-sterol reductase: dhcr24.
- Carnosine <=> beta-Alanyl-N(pi)-methyl-L-histidine. S-Adenosyl-L-methionine + Carnosine <=> S-Adenosyl-L-homocysteine + beta-Alanyl-N(pi)-methyl-L-histidine (R02144, EC 2.1.1.22). Catalysed by carnosine N-methyltransferase: carnmt1 (137592888).
- beta-Alanine <=> Carnosine. Carnosine + H2O <=> beta-Alanine + L-Histidine (R01166, EC 3.4.13.18). Catalysed by cytosolic nonspecific dipeptidase: cndp2 (137607241).
- 3-Oxopropanoate <=> beta-Alanine. beta-Alanine + 2-Oxoglutarate <=> 3-Oxopropanoate + L-Glutamate (R00908, EC 2.6.1.19). Catalysed by 4-aminobutyrate aminotransferase / (S)-3-amino-2-methylpropionate transaminase: abat.
- Propanoyl-CoA <=> (S)-Methylmalonyl-CoA. (S)-Methylmalonyl-CoA <=> Propanoyl-CoA + CO2 (R00923, EC 4.1.1.-). Catalysed by ethylmalonyl-CoA/methylmalonyl-CoA decarboxylase: echdc1 (137601101).
- Methylmalonate <=> (R)-Methylmalonyl-CoA. Methylmalonate + CoA + ATP <=> (R)-Methylmalonyl-CoA + AMP + Diphosphate (R03383, EC 6.2.1.-). Catalysed by malonyl-CoA/methylmalonyl-CoA synthetase: acsf3 (137609656).
- Propanoyl-CoA <=> 2-Methylacetoacetyl-CoA. Propanoyl-CoA + Acetyl-CoA <=> CoA + 2-Methylacetoacetyl-CoA (R00927, EC 2.3.1.16). Catalysed by acetyl-CoA acyltransferase 2: acaa2; acetyl-CoA acyltransferase: hadhb; acetyl-CoA acyltransferase 1: acaa1.
- Propanoyl-CoA <=> Enzyme N6-(S-propyldihydrolipoyl)lysine. Propanoyl-CoA + Enzyme N6-(dihydrolipoyl)lysine <=> CoA + Enzyme N6-(S-propyldihydrolipoyl)lysine (R10998, EC 2.3.1.168). Catalysed by 2-oxoisovalerate dehydrogenase E2 component (dihydrolipoyl transacylase): dbt.
- 2,5-Dichloro-4-oxohex-2-enedioate <=> 2,5-Dichloro-carboxymethylenebut-2-en-4-olide. 2,5-Dichloro-carboxymethylenebut-2-en-4-olide + H2O <=> 2,5-Dichloro-4-oxohex-2-enedioate (R06835, EC 3.1.1.45). Catalysed by carboxymethylenebutenolidase: cmbl (137587810).
- L-Glutamate <=> L-Glutamine. L-Glutamine + H2O <=> L-Glutamate + Ammonia (R00256, EC 3.5.1.2, 6.3.5.5). Catalysed by glutaminase: 137591340, glsl (137593905), glsb (137604606), 137610002; carbamoyl-phosphate synthase / aspartate carbamoyltransferase / dihydroorotase: cad.
- 2-Oxoglutaramate <=> 2-Oxoglutarate. 2-Oxoglutaramate + H2O <=> 2-Oxoglutarate + Ammonia (R00269, EC 3.5.1.3). Catalysed by omega-amidase: nit2 (137598719).
- L-Glutamate <=> (S)-1-Pyrroline-5-carboxylate. (S)-1-Pyrroline-5-carboxylate + NAD+ + 2 H2O <=> L-Glutamate + NADH + H+ (R00707, EC 1.2.1.88). Catalysed by 1-pyrroline-5-carboxylate dehydrogenase: aldh4a1.
- 2-Oxoglutarate <=> L-Glutamate. L-Glutamate + NAD+ + H2O <=> 2-Oxoglutarate + Ammonia + NADH + H+ (R00243, EC 1.4.1.3). Catalysed by glutamate dehydrogenase (NAD(P)+): glud1b, 137603319.
- Glycine + 2-Oxoglutarate <=> Glyoxylate + L-Glutamate. Glycine + H2O + Oxygen <=> Glyoxylate + Ammonia + Hydrogen peroxide (R00366, EC 1.4.3.3). Catalysed by D-amino-acid oxidase: 137593179.
- Glyoxylate <=> Glycolate. Glycolate + NADP+ <=> Glyoxylate + NADPH + H+ (R00465, EC 1.1.1.79). Catalysed by glyoxylate/hydroxypyruvate reductase: grhprb, grhpra.
- Glyoxylate <=> (4R)-4-Hydroxy-2-oxoglutarate. (4R)-4-Hydroxy-2-oxoglutarate <=> Pyruvate + Glyoxylate (R00471, EC 4.1.3.16). Catalysed by 4-hydroxy-2-oxoglutarate aldolase: hoga1 (137600286).
- (4R)-4-Hydroxy-2-oxoglutarate <=> L-erythro-4-Hydroxyglutamate. L-erythro-4-Hydroxyglutamate + 2-Oxoglutarate <=> (4R)-4-Hydroxy-2-oxoglutarate + L-Glutamate (R05052, EC 2.6.1.1). Catalysed by aspartate aminotransferase, cytoplasmic: got1l1, 137600290, got1; aspartate aminotransferase, mitochondrial: got2b.
- L-erythro-4-Hydroxyglutamate <=> L-1-Pyrroline-3-hydroxy-5-carboxylate. L-1-Pyrroline-3-hydroxy-5-carboxylate + NAD+ + 2 H2O <=> L-erythro-4-Hydroxyglutamate + NADH + H+ (R04444, EC 1.2.1.88). Catalysed by 1-pyrroline-5-carboxylate dehydrogenase: aldh4a1.
- L-erythro-4-Hydroxyglutamate <=> L-1-Pyrroline-3-hydroxy-5-carboxylate. L-1-Pyrroline-3-hydroxy-5-carboxylate + NADP+ + 2 H2O <=> L-erythro-4-Hydroxyglutamate + NADPH + H+ (R04445, EC 1.2.1.88). Catalysed by 1-pyrroline-5-carboxylate dehydrogenase: aldh4a1.
- L-erythro-4-Hydroxyglutamate <=> L-4-Hydroxyglutamate semialdehyde. L-erythro-4-Hydroxyglutamate + NADH + H+ <=> L-4-Hydroxyglutamate semialdehyde + NAD+ + H2O (R05051, EC 1.2.1.88). Catalysed by 1-pyrroline-5-carboxylate dehydrogenase: aldh4a1.
- L-Serine + Glyoxylate <=> Glycine + Hydroxypyruvate. L-Serine + Pyruvate <=> Hydroxypyruvate + L-Alanine (R00585, EC 2.6.1.51). Catalysed by alanine-glyoxylate transaminase / serine-glyoxylate transaminase / serine-pyruvate transaminase: agxta, agxtb.
- Pyridoxine <=> Pyridoxine phosphate. ATP + Pyridoxine <=> ADP + Pyridoxine phosphate (R01909, EC 2.7.1.35). Catalysed by pyridoxine kinase: pdxkb (137603390), 137604955.
- Pyridoxine <=> Pyridoxine phosphate. Pyridoxine + Orthophosphate <=> Pyridoxine phosphate + H2O (R01911, EC 3.1.3.74). Catalysed by pyridoxal phosphatase: pdxp (137592364); pyridoxal phosphate phosphatase PHOSPHO2: phospho2 (137599467).
- Hydroxypyruvate <=> 2-Hydroxy-3-oxopropanoate (R01394, EC 5.3.1.22). Catalysed by hydroxypyruvate isomerase: hyi (137599149).
- Glycine <=> L-2-Amino-3-oxobutanoic acid. Acetyl-CoA + Glycine <=> CoA + L-2-Amino-3-oxobutanoic acid (R00371, EC 2.3.1.29). Catalysed by glycine C-acetyltransferase: gcat (137609593).
- Glycine <=> L-Threonine. L-Threonine <=> Glycine + Acetaldehyde (R00751, EC 4.1.2.48). Catalysed by threonine aldolase: 137588555, 137588810, 137603291.
- L-Threonine <=> L-2-Amino-3-oxobutanoic acid. L-Threonine + NAD+ <=> L-2-Amino-3-oxobutanoic acid + NADH + H+ (R01465, EC 1.1.1.103). Catalysed by threonine 3-dehydrogenase: 137591404, tdh2 (137611349), tdh (137613064).
- L-Aspartate <=> N-Acetyl-L-aspartate. Acetyl-CoA + L-Aspartate <=> CoA + N-Acetyl-L-aspartate (R00487, EC 2.3.1.17). Catalysed by aspartate N-acetyltransferase: aspnat (137590826).
- L-Aspartate <=> N-Acetyl-L-aspartate. N-Acetyl-L-aspartate + H2O <=> Acetate + L-Aspartate (R00488, EC 3.5.1.15). Catalysed by aspartoacylase: aspa (137605843).
- D-Aspartate <=> Oxaloacetate. D-Aspartate + H2O + Oxygen <=> Oxaloacetate + Ammonia + Hydrogen peroxide (R00359, EC 1.4.3.1). Catalysed by D-aspartate oxidase: 137611458, 137611460, 137611461.
- Acetate <=> Acetyl adenylate. ATP + Acetate <=> Diphosphate + Acetyl adenylate (R00316, EC 6.2.1.1). Catalysed by acetyl-CoA synthetase: acss1, acss2, 137613128.
- Acetyl adenylate <=> Acetyl-CoA. Acetyl adenylate + CoA <=> AMP + Acetyl-CoA (R00236, EC 6.2.1.1). Catalysed by acetyl-CoA synthetase: acss1, acss2, 137613128.
- Acetaldehyde <=> Acetate. Acetaldehyde + NAD+ + H2O <=> Acetate + NADH + H+ (R00710, EC 1.2.1.3). Catalysed by aldehyde dehydrogenase (NAD+): 137596300, 137596302, 137601559, aldh3a2b, aldh16a1; aldehyde dehydrogenase family 9 member A1: aldh9a1a.1, 137611913; aldehyde dehydrogenase family 7 member A1: aldh7a1.
- Acetaldehyde <=> Acetate. Acetaldehyde + NADP+ + H2O <=> Acetate + NADPH + H+ (R00711, EC 1.2.1.5). Catalysed by aldehyde dehydrogenase (NAD(P)+): aldh3b4, aldh3b1.
- Pyruvate <=> (R)-Lactate. (R)-Lactate + 2 Ferricytochrome c <=> Pyruvate + 2 Ferrocytochrome c + 2 H+ (R00197, EC 1.1.2.4). Catalysed by D-lactate dehydrogenase (cytochrome): ldhd (137594427).
- Acetyl phosphate <=> Acetate. Acetyl phosphate + H2O <=> Acetate + Orthophosphate (R00317, EC 3.6.1.7). Catalysed by acylphosphatase: 137603786.
- Pyruvate <=> Acetyl-CoA. Pyruvate + CoA + NAD+ <=> Acetyl-CoA + CO2 + NADH + H+ (R00209, EC 1.2.1.104). Catalysed by pyruvate dehydrogenase E1 component subunit alpha: pdha1b (137587935), 137606292, 137606359; pyruvate dehydrogenase E1 component subunit beta: pdhb (137594848); dihydrolipoyl dehydrogenase: dldh; pyruvate dehydrogenase E2 component (dihydrolipoyllysine-residue acetyltransferase): dlat (137605757).
- Pyruvate <=> (S)-Lactate. (S)-Lactate + NAD+ <=> Pyruvate + NADH + H+ (R00703, EC 1.1.1.27). Catalysed by L-lactate dehydrogenase: ldhba (137589462), ldha (137593369), ldhbb (137594445).
- Pyruvate <=> L-Cysteine. L-Cysteine + H2O <=> Hydrogen sulfide + Pyruvate + Ammonia (R00782, EC 4.4.1.1, 4.4.1.13). Catalysed by kynurenine---oxoglutarate transaminase / cysteine-S-conjugate beta-lyase / glutamine---phenylpyruvate transaminase: 137598466, 137598467, 137598469, 137608067, 137608993, 137608995; cystathionine gamma-lyase: 137599370.
- L-Cystine <=> Thiocysteine. L-Cystine + H2O <=> Pyruvate + Ammonia + Thiocysteine (R02408, EC 4.4.1.1, 4.4.1.13). Catalysed by kynurenine---oxoglutarate transaminase / cysteine-S-conjugate beta-lyase / glutamine---phenylpyruvate transaminase: 137598466, 137598467, 137598469, 137608067, 137608993, 137608995; cystathionine gamma-lyase: 137599370.
- L-Cysteate <=> 3-Sulfopyruvate. L-Cysteate + 2-Oxoglutarate <=> 3-Sulfopyruvate + L-Glutamate (R02433, EC 2.6.1.1). Catalysed by aspartate aminotransferase, cytoplasmic: got1l1, 137600290, got1; aspartate aminotransferase, mitochondrial: got2b.
- Pyruvate <=> Mercaptopyruvate. Mercaptopyruvate + Thioredoxin <=> Hydrogen sulfide + Pyruvate + Thioredoxin disulfide (R03105, EC 2.8.1.2). Catalysed by thiosulfate/3-mercaptopyruvate sulfurtransferase: mpst (137609674), 137609755.
- Mercaptopyruvate <=> L-Cysteine. L-Cysteine + 2-Oxoglutarate <=> Mercaptopyruvate + L-Glutamate (R00895, EC 2.6.1.3). Catalysed by cysteine transaminase: zgc:110843 (137602649).
- 3-Sulfinylpyruvate <=> 3-Sulfino-L-alanine. 3-Sulfino-L-alanine + 2-Oxoglutarate <=> 3-Sulfinylpyruvate + L-Glutamate (R02619, EC 2.6.1.1). Catalysed by aspartate aminotransferase, cytoplasmic: got1l1, 137600290, got1; aspartate aminotransferase, mitochondrial: got2b.
- 3-Sulfino-L-alanine <=> L-Cysteine. L-Cysteine + Oxygen <=> 3-Sulfino-L-alanine (R00893, EC 1.13.11.20). Catalysed by cysteine dioxygenase: cdo1 (137592438).
- L-Cysteine + [Enzyme]-cysteine <=> [Enzyme]-S-sulfanylcysteine. [Enzyme]-cysteine + L-Cysteine <=> [Enzyme]-S-sulfanylcysteine + L-Alanine (R07460, EC 2.8.1.7). Catalysed by cysteine desulfurase: nfs1 (137595919).
- 3-Sulfino-L-alanine <=> Hypotaurine. 3-Sulfino-L-alanine <=> Hypotaurine + CO2 (R02466, EC 4.1.1.15, 4.1.1.29). Catalysed by glutamate decarboxylase: gad2, 137604801, 137612534; sulfinoalanine decarboxylase / aspartate 1-decarboxylase: csad.
- Taurine <=> L-Cysteate. L-Cysteate <=> Taurine + CO2 (R01682, EC 4.1.1.15, 4.1.1.29). Catalysed by glutamate decarboxylase: gad2, 137604801, 137612534; sulfinoalanine decarboxylase / aspartate 1-decarboxylase: csad.
- Hypotaurine <=> Taurine. Hypotaurine + NADPH + H+ + Oxygen <=> Taurine + NADP+ + H2O (R12959, EC 1.8.1.-). Catalysed by dimethylaniline monooxygenase (N-oxide forming) / hypotaurine monooxygenase: 137598851, 137598976, 137599250, 137599335.
- Mercaptopyruvate <=> L-Cysteine. L-Cysteine + 2-Oxoglutarate <=> Mercaptopyruvate + Glutamate (R00896, EC 2.6.1.1). Catalysed by aspartate aminotransferase, cytoplasmic: got1l1, 137600290, got1; aspartate aminotransferase, mitochondrial: got2b.
- Phosphoenolpyruvate <=> Pyruvate. Nucleoside triphosphate + Pyruvate <=> NDP + Phosphoenolpyruvate (R02320, EC 2.7.1.40). Catalysed by pyruvate kinase: 137593728, pkma, pklr.
- Oxaloacetate <=> L-Aspartate. L-Aspartate + H2O + Oxygen <=> Oxaloacetate + Ammonia + Hydrogen peroxide (R00357, EC 1.4.3.2). Catalysed by L-amino-acid oxidase: il4i1.
- 2-Oxoglutarate <=> Succinyl-CoA. 2-Oxoglutarate + CoA + NAD+ <=> Succinyl-CoA + CO2 + NADH + H+ (R08549, EC 1.2.1.105). Catalysed by 2-oxoglutarate dehydrogenase E1 component: ogdha, ogdhl, ogdhb; dihydrolipoyl dehydrogenase: dldh; 2-oxoglutarate dehydrogenase E2 component (dihydrolipoamide succinyltransferase): dlst, 137613732.
- D-Glutamate <=> D-Glutamine. D-Glutamine + H2O <=> D-Glutamate + Ammonia (R01579, EC 3.5.1.2). Catalysed by glutaminase: 137591340, glsl, glsb, 137610002.
- D-Glutamate <=> 5-Oxo-D-proline. D-Glutamate <=> 5-Oxo-D-proline + H2O (R01583, EC 4.2.1.48). Catalysed by D-glutamate cyclase: 137610775, 137611078, dglucy (137611174).
- trans,trans-Farnesyl diphosphate <=> Squalene. 2 trans,trans-Farnesyl diphosphate + NADPH + H+ <=> Squalene + 2 Diphosphate + NADP+ (R06223, EC 2.5.1.21). Catalysed by farnesyl-diphosphate farnesyltransferase: fdft1.
- Lanosterol <=> 4,4-Dimethyl-5alpha-cholesta-8,14,24-trien-3beta-ol. Lanosterol + 6 Reduced ferredoxin + 6 H+ + 3 Oxygen <=> 4,4-Dimethyl-5alpha-cholesta-8,14,24-trien-3beta-ol + Formate + 6 Oxidized ferredoxin + 4 H2O (R12323, EC 1.14.15.36). Catalysed by sterol 14alpha-demethylase: cyp51a1.
- Zymosterol <=> 5alpha-Cholesta-7,24-dien-3beta-ol (R04804, EC 5.3.3.5). Catalysed by cholestenol Delta-isomerase: ebp.
- Desmosterol <=> Cholesterol. Cholesterol + NADP+ <=> Desmosterol + H+ + NADPH (R01457, EC 1.3.1.72). Catalysed by Delta24-sterol reductase: dhcr24.
- 7-Dehydrodesmosterol <=> 7-Dehydrocholesterol. 7-Dehydrodesmosterol + NADPH + H+ <=> 7-Dehydrocholesterol + NADP+ (R07507, EC 1.3.1.72). Catalysed by Delta24-sterol reductase: dhcr24.
- Lathosterol <=> 5alpha-Cholesta-7,24-dien-3beta-ol. Lathosterol + NADP+ <=> 5alpha-Cholesta-7,24-dien-3beta-ol + NADPH + H+ (R05703, EC 1.3.1.72). Catalysed by Delta24-sterol reductase: dhcr24.
- 2-Methylpropanoyl-CoA <=> 2-Methylprop-2-enoyl-CoA. 2-Methylpropanoyl-CoA + Acceptor <=> 2-Methylprop-2-enoyl-CoA + Reduced acceptor (R02661, EC 1.3.8.1, 1.3.8.5, 1.3.8.7, 1.3.99.-). Catalysed by butyryl-CoA dehydrogenase: acads; acyl-CoA dehydrogenase: acadm; short-chain 2-methylacyl-CoA dehydrogenase: acadsb; isobutyryl-CoA dehydrogenase: acad8 (137596595).
- 2-Methylprop-2-enoyl-CoA <=> (S)-3-Hydroxyisobutyryl-CoA. 2-Methylprop-2-enoyl-CoA + H2O <=> (S)-3-Hydroxyisobutyryl-CoA (R04224, EC 4.2.1.17). Catalysed by enoyl-CoA hydratase: echs1; enoyl-CoA hydratase / 3-hydroxyacyl-CoA dehydrogenase / 3,2-trans-enoyl-CoA isomerase: ehhadh; enoyl-CoA hydratase / long-chain 3-hydroxyacyl-CoA dehydrogenase: hadhab.
- (S)-3-Hydroxyisobutyryl-CoA <=> (S)-3-Hydroxyisobutyrate. (S)-3-Hydroxyisobutyryl-CoA + H2O <=> CoA + (S)-3-Hydroxyisobutyrate (R05064, EC 3.1.2.4). Catalysed by 3-hydroxyisobutyryl-CoA hydrolase: hibch.
- (S)-3-Hydroxyisobutyrate <=> (S)-Methylmalonate semialdehyde. (S)-3-Hydroxyisobutyrate + NAD+ <=> (S)-Methylmalonate semialdehyde + NADH + H+ (R05066, EC 1.1.1.31). Catalysed by 3-hydroxyisobutyrate dehydrogenase: hibadhb (137601469), hibadha (137607351).
- (S)-Methylmalonate semialdehyde <=> Propanoyl-CoA. (S)-Methylmalonate semialdehyde + CoA + NAD+ <=> Propanoyl-CoA + CO2 + NADH + H+ (R00935, EC 1.2.1.27). Catalysed by malonate-semialdehyde dehydrogenase (acetylating) / methylmalonate-semialdehyde dehydrogenase: 137610698, 137613293.
- (S)-Methylmalonate semialdehyde <=> Methylmalonate. (S)-Methylmalonate semialdehyde + NAD+ + H2O <=> Methylmalonate + NADH + H+ (R03869, EC 1.2.1.3). Catalysed by aldehyde dehydrogenase (NAD+): 137596300, 137596302, 137601559, aldh3a2b, aldh16a1; aldehyde dehydrogenase family 9 member A1: aldh9a1a.1, 137611913; aldehyde dehydrogenase family 7 member A1: aldh7a1.
- (S)-Methylmalonate semialdehyde <=> Methylmalonate. Methylmalonate + Hydrogen peroxide <=> (S)-Methylmalonate semialdehyde + Oxygen + H2O (R03871, EC 1.2.3.1). Catalysed by aldehyde oxidase: aox6.
